One subsystem of lane121s003968_megahit (franciscozorrilla/soil_auxo), a genome-scale metabolic model of an organism or community that the file does not name: 46 reactions and 27 genes.
The model file names no subsystems; reactions are grouped by the subsystem or pathway that their identifiers have in BiGG, VMH, KEGG or MetaCyc, so a group may be only a fragment of its pathway.

reaction | equation | compartment | EC | gene rule | PMID
Arsenate reductase | Arsenate + 2 Reduced glutathione + 2 H+ -> Arsenite + Oxidized glutathione + H2O | cytosol | 1.20.4.1 | k141_189_flag_1_multi_289_9910_len_386611_308 | -
Cadmium (+2) transport in via permease (no H+) | Cadmium [periplasm] -> Cadmium [cytosol] | several | - | - | -
Cuprous Oxidase (Cu+1) | 4 Cu+ + 4 H+ + O2 -> 4 Copper + 2 H2O | periplasm | 1.16.3 | k141_186_flag_0_multi_248_6246_len_680898_546 | -
Cyanide sulfurtransferase (periplasmic) | Hydrogen cyanide + Thiosulfate -> H+ + Sulfite + Thiocyanate | periplasm | 2.8.1.1 | k141_91_flag_0_multi_279_9492_len_137455_56 | -
Enterochelin Esterase | Enterochelin + 3 H2O -> 3 2,3-dihydroxybenzoylserine + 2 H+ | cytosol | 3.1.1 | k141_186_flag_0_multi_248_6246_len_680898_498 | -
Glycosyl transferase | Enterochelin + UDPglucose -> Enterobactin monoglycosylated + H+ + UDP | cytosol | - | k141_186_flag_0_multi_248_6246_len_680898_354 | -
Glycosyl transferase | Enterobactin monoglycosylated + UDPglucose -> H+ + Salmochelin-S4 + UDP | cytosol | - | k141_186_flag_0_multi_248_6246_len_680898_354 | -
Enterobactin hydrolase | Enterochelin + H2O -> 2-3-dihydroxybenzoylserine trimer | cytosol | - | k141_186_flag_0_multi_248_6246_len_680898_498 | -
23DHBS polymer hydrolase | 2-3-dihydroxybenzoylserine trimer + H2O -> 2-3-dihydroxybenzoylserine dimer + 2,3-dihydroxybenzoylserine + H+ | cytosol | - | - | -
23DHBS polymer hydrolase | 2-3-dihydroxybenzoylserine dimer + H2O -> 2 2,3-dihydroxybenzoylserine + H+ | cytosol | - | - | -
FMNH2-dependent monooxygenase | Reduced FMN + Isethionic acid + O2 -> FMN C17H19N4O9P + Glycolaldehyde + H2O + H+ + Sulfite | cytosol | 1.14.14.5 | k141_148_flag_0_multi_266_9895_len_303459_126 | -
FMNH2-dependent monooxygenase (methanesulfonate) | Reduced FMN + Methanesulfonate + O2 -> Formaldehyde + FMN C17H19N4O9P + H2O + H+ + Sulfite | cytosol | 1.14.14.34, 1.14.14.5 | k141_148_flag_0_multi_266_9895_len_303459_126 | -
FMNH2-dependent monooxygenase (ethanesulfonate) | Ethanesulfonate + Reduced FMN + O2 -> Acetaldehyde + FMN C17H19N4O9P + H2O + H+ + Sulfite | cytosol | - | k141_148_flag_0_multi_266_9895_len_303459_126 | -
FMNH2-dependent monooxygenase (butanesulfonate) | Butanesulfonate + Reduced FMN + O2 -> Butanal + FMN C17H19N4O9P + H2O + H+ + Sulfite | cytosol | 1.14.14.5 | k141_148_flag_0_multi_266_9895_len_303459_126 | -
FMNH2-dependent monooxygenase (sulfoacetate) | Reduced FMN + O2 + Sulfoacetate -> FMN C17H19N4O9P + Glyoxylate + H2O + H+ + Sulfite | cytosol | - | k141_148_flag_0_multi_266_9895_len_303459_126 | -
Iron (II) transport via ABC system (periplasm) | ATP [cytosol] + Fe2+ [periplasm] + H2O [cytosol] -> ADP [cytosol] + Fe2+ [cytosol] + H+ [cytosol] + Phosphate [cytosol] | several | - | k141_189_flag_1_multi_289_9910_len_386611_71 | -
Iron transport from ferric-dicitrate via ABC system (periplasm) | ATP [cytosol] + Fe(III)dicitrate [periplasm] + H2O [cytosol] -> ADP [cytosol] + 2 Citrate [cytosol] + Iron (Fe3+) [cytosol] + H+ [cytosol] + Phosphate [cytosol] | several | - | k141_111_flag_1_multi_291_7251_len_424469_2 | -
Staphyloferrin A synthase | 2 ATP + 2 Citrate + 3 H+ + Ornithine -> 2 AMP + 2 Diphosphate + Staphyloferrin A | cytosol | - | - | -
Fe-enterobactin transport via ABC system (periplasm) | ATP [cytosol] + Fe-enterobactin [periplasm] + H2O [cytosol] -> ADP [cytosol] + Fe-enterobactin [cytosol] + H+ [cytosol] + Phosphate [cytosol] | several | 3.6.3.34 | k141_181_flag_1_multi_276_3072_len_206131_79 | -
Enterochelin Esterase (Fe containing) | Fe-enterobactin + 3 H2O -> 3 2,3-dihydroxybenzoylserine + Iron (Fe3+) + 2 H+ | cytosol | - | k141_186_flag_0_multi_248_6246_len_680898_498 | -
Enterochelin transport (secretion periplasm) | Enterochelin [periplasm] + H+ [periplasm] -> Enterochelin [extracellular space] + H+ [cytosol] | several | - | - | -
Ferroxidase | 4 Fe2+ + 4 H+ + O2 -> 4 Iron (Fe3+) + 2 H2O | periplasm | 1.16.3.1 | k141_186_flag_0_multi_248_6246_len_680898_546 | -
Hydrogen sulfide oxidation | Hydrogen sulfide + 2 O2 -> 2 H+ + Sulfate | cytosol | - | none (spontaneous) | -
Mercury (Hg+2) transport out via proton antiport (periplasm) | H+ [periplasm] + Mercury charged 2 [cytosol] -> H+ [cytosol] + Mercury charged 2 [periplasm] | several | - | - | -
Magnesium (Mg+2) ABC transporter (ubtake, periplasm) | ATP [cytosol] + H2O [cytosol] + Magnesium [periplasm] -> ADP [cytosol] + H+ [cytosol] + Magnesium [cytosol] + Phosphate [cytosol] | several | 3.6.3.2 | k141_169_flag_1_multi_273_9589_len_79890_70 or k141_172_flag_0_multi_280_9733_len_876979_139 | -
Manganese Mn2 transport via ABC system periplasm | ATP [cytosol] + H2O [cytosol] + Manganese [periplasm] -> ADP [cytosol] + H+ [cytosol] + Manganese [cytosol] + Phosphate [cytosol] | several | 3.6.3.35 | k141_38_flag_0_multi_252_0980_len_494778_117 | -
Molybdate transport via ABC system (periplasm) | ATP [cytosol] + H2O [cytosol] + Molybdate [periplasm] -> ADP [cytosol] + H+ [cytosol] + Molybdate [cytosol] + Phosphate [cytosol] | several | 3.6.3.29 | k141_186_flag_0_multi_248_6246_len_680898_602 or k141_189_flag_1_multi_289_9910_len_386611_74 or (k141_122_flag_0_multi_269_6496_len_158207_56 and k141_189_flag_1_multi_289_9910_len_386611_74) or (k141_122_flag_0_multi_269_6496_len_158207_53 and k141_122_flag_0_multi_269_6496_len_158207_54 and k141_122_flag_0_multi_269_6496_len_158207_55 and k141_122_flag_0_multi_269_6496_len_158207_56) | -
Sodium transport out via proton antiport (cytoplasm to periplasm) | H+ [periplasm] + Sodium [cytosol] -> H+ [cytosol] + Sodium [periplasm] | several | - | k141_111_flag_1_multi_291_7251_len_424469_436 or k141_172_flag_0_multi_280_9733_len_876979_895 | -
Ammonia reversible transport (periplasm) | Ammonium [periplasm] <-> Ammonium [cytosol] | several | - | none (spontaneous) | -
Nickel transport via ABC system (uptake, periplasm) | ATP [cytosol] + H2O [cytosol] + Nickel [periplasm] -> ADP [cytosol] + H+ [cytosol] + Nickel [cytosol] + Phosphate [cytosol] | several | 3.6.3.24 | k141_127_flag_0_multi_263_8992_len_62746_21 or k141_172_flag_0_multi_280_9733_len_876979_139 | -
O2 transport via diffusion (periplasm) | O2 [periplasm] <-> O2 [cytosol] | several | - | none (spontaneous) | -
Phosphate transport via ABC system (uptake, periplasm) | ATP [cytosol] + H2O [cytosol] + Phosphate [periplasm] -> ADP [cytosol] + H+ [cytosol] + 2 Phosphate [cytosol] | several | 3.6.3.27 | - | -
Salmochelin S4 Fe III transport via ABC system periplasm | ATP [cytosol] + H2O [cytosol] + Salmochelin-S4-Fe-III [periplasm] -> ADP [cytosol] + H+ [cytosol] + Phosphate [cytosol] + Salmochelin-S4-Fe-III [cytosol] | several | - | k141_181_flag_1_multi_276_3072_len_206131_79 | -
Salmochelin S4 Fe III reduction Fe III unloading | FADH2 + 2 Salmochelin-S4-Fe-III -> FAD + 2 Fe2+ + 4 H+ + 2 Salmochelin-S4 | cytosol | - | - | -
Salmochelin S4 transport secretion periplasm | H+ [periplasm] + Salmochelin-S4 [periplasm] -> H+ [cytosol] + Salmochelin-S4 [extracellular space] | several | - | - | -
Selenite transport via diffusion, cytosol | Selenite [extracellular space] <-> Selenite [cytosol] | several | - | - | -
SELt | Selenate [extracellular space] <-> Selenate [cytosol] | several | - | - | -
Selenate transport via proton symport (periplasm) | 2 H+ [periplasm] + Selenate [periplasm] -> 2 H+ [cytosol] + Selenate [cytosol] | several | - | k141_189_flag_1_multi_289_9910_len_386611_74 | -
Selenite transport via proton symport (periplasm) | H+ [periplasm] + Selenite [periplasm] -> H+ [cytosol] + Selenite [cytosol] | several | - | k141_189_flag_1_multi_289_9910_len_386611_74 | -
Sulfate transport via ABC system (periplasm) | ATP [cytosol] + H2O [cytosol] + Sulfate [periplasm] -> ADP [cytosol] + H+ [cytosol] + Phosphate [cytosol] + Sulfate [cytosol] | several | 3.6.3.25 | k141_186_flag_0_multi_248_6246_len_680898_602 or k141_189_flag_1_multi_289_9910_len_386611_74 or (k141_122_flag_0_multi_269_6496_len_158207_56 and k141_189_flag_1_multi_289_9910_len_386611_74) or (k141_122_flag_0_multi_269_6496_len_158207_53 and k141_122_flag_0_multi_269_6496_len_158207_54 and k141_122_flag_0_multi_269_6496_len_158207_55 and k141_122_flag_0_multi_269_6496_len_158207_56) | -
Thiosulfate transport via ABC system (periplasm) | ATP [cytosol] + H2O [cytosol] + Thiosulfate [periplasm] -> ADP [cytosol] + H+ [cytosol] + Phosphate [cytosol] + Thiosulfate [cytosol] | several | 3.6.3.25 | k141_186_flag_0_multi_248_6246_len_680898_602 or k141_189_flag_1_multi_289_9910_len_386611_74 or (k141_122_flag_0_multi_269_6496_len_158207_56 and k141_189_flag_1_multi_289_9910_len_386611_74) or (k141_122_flag_0_multi_269_6496_len_158207_53 and k141_122_flag_0_multi_269_6496_len_158207_54 and k141_122_flag_0_multi_269_6496_len_158207_55 and k141_122_flag_0_multi_269_6496_len_158207_56) | -
Zinc (Zn+2) transport via ABC system (periplasm) | ATP [cytosol] + H2O [cytosol] + Zinc [periplasm] -> ADP [cytosol] + H+ [cytosol] + Phosphate [cytosol] + Zinc [cytosol] | several | 3.6.3.5 | k141_111_flag_1_multi_291_7251_len_424469_231 or k141_137_flag_0_multi_284_9693_len_111282_13 or k141_146_flag_0_multi_290_9836_len_423401_326 or k141_38_flag_0_multi_252_0980_len_494778_117 or k141_97_flag_1_multi_286_5570_len_15635_10 | -
Chloride transport out via proton antiport (2:1) (periplasm) | 2 Chloride [cytosol] + H+ [periplasm] -> 2 Chloride [periplasm] + H+ [cytosol] | several | - | k141_111_flag_1_multi_291_7251_len_424469_87 | -
Chloride ion transport in via diffusion (periplasm) | Chloride [periplasm] -> Chloride [cytosol] | several | - | - | -
Potassium transport in via proton symport (periplasm) | H+ [periplasm] + Potassium [periplasm] -> H+ [cytosol] + Potassium [cytosol] | several | - | k141_181_flag_1_multi_276_3072_len_206131_132 | -
Potassium transport out via proton antiport (periplasm) | H+ [periplasm] + Potassium [cytosol] -> H+ [cytosol] + Potassium [periplasm] | several | - | k141_111_flag_1_multi_291_7251_len_424469_436 or k141_172_flag_0_multi_280_9733_len_876979_895 | -

Subsystem: Inorganic Ion Transport and Metabolism